# Lysine biosynthesis - Vibrio sp. D3
KEGG pathway vii00300
Organism: Vibrio sp. D3 (Prokaryotes > Bacteria > other Gammaproteobacteria > Vibrio)
Projected from a reference pathway through KEGG orthologs, so not all of it need apply to this organism.
Only part of this genome's gene assignments is listed here.
Class: Metabolism > Amino acid metabolism

[Lysine biosynthesis, succinyl-DAP pathway, aspartate => lysine (module M00016, complete in this genome)]
1. L-Aspartate => 4-Phospho-L-aspartate. ATP + L-Aspartate <=> ADP + 4-Phospho-L-aspartate (R00480, EC 2.7.2.4). Catalysed by aspartate kinase: ACHFJ9_14855; bifunctional aspartokinase / homoserine dehydrogenase 1: thrA (ACHFJ9_10390).
2. 4-Phospho-L-aspartate => L-Aspartate 4-semialdehyde. Reaction R02291.
3. L-Aspartate 4-semialdehyde => (2S,4S)-4-Hydroxy-2,3,4,5-tetrahydrodipicolinate. Reaction R10147.
4. (2S,4S)-4-Hydroxy-2,3,4,5-tetrahydrodipicolinate => 2,3,4,5-Tetrahydrodipicolinate. 2,3,4,5-Tetrahydrodipicolinate + NAD+ + H2O <=> (2S,4S)-4-Hydroxy-2,3,4,5-tetrahydrodipicolinate + NADH + H+ (R04198, EC 1.17.1.8). Catalysed by 4-hydroxy-tetrahydrodipicolinate reductase: dapB (ACHFJ9_10250). Alternatively: 2,3,4,5-Tetrahydrodipicolinate + NADP+ + H2O <=> (2S,4S)-4-Hydroxy-2,3,4,5-tetrahydrodipicolinate + NADPH + H+ (R04199, EC 1.17.1.8). Catalysed by 4-hydroxy-tetrahydrodipicolinate reductase: dapB.
5. 2,3,4,5-Tetrahydrodipicolinate => N-Succinyl-2-L-amino-6-oxoheptanedioate. Succinyl-CoA + 2,3,4,5-Tetrahydrodipicolinate + H2O <=> CoA + N-Succinyl-2-L-amino-6-oxoheptanedioate (R04365, EC 2.3.1.117). Catalysed by 2,3,4,5-tetrahydropyridine-2,6-dicarboxylate N-succinyltransferase: dapD (ACHFJ9_19325).
6. N-Succinyl-2-L-amino-6-oxoheptanedioate <=> N-Succinyl-LL-2,6-diaminoheptanedioate. N-Succinyl-LL-2,6-diaminoheptanedioate + 2-Oxoglutarate <=> N-Succinyl-2-L-amino-6-oxoheptanedioate + L-Glutamate (R04475, EC 2.6.1.17). Catalysed by acetylornithine/N-succinyldiaminopimelate aminotransferase: ACHFJ9_21640.
7. N-Succinyl-LL-2,6-diaminoheptanedioate => LL-2,6-Diaminoheptanedioate. N-Succinyl-LL-2,6-diaminoheptanedioate + H2O <=> Succinate + LL-2,6-Diaminoheptanedioate (R02734, EC 3.5.1.18). Catalysed by succinyl-diaminopimelate desuccinylase: dapE (ACHFJ9_18730).
8. LL-2,6-Diaminoheptanedioate <=> meso-2,6-Diaminoheptanedioate (R02735, EC 5.1.1.7). Catalysed by diaminopimelate epimerase: dapF (ACHFJ9_22580).
9. meso-2,6-Diaminoheptanedioate => L-Lysine. Reaction R00451.

[Further reactions]
meso-2,6-Diaminoheptanedioate => UDP-N-acetylmuramoyl-L-alanyl-gamma-D-glutamyl-meso-2,6-diaminopimelate. ATP + UDP-N-acetylmuramoyl-L-alanyl-D-glutamate + meso-2,6-Diaminoheptanedioate <=> ADP + Orthophosphate + UDP-N-acetylmuramoyl-L-alanyl-gamma-D-glutamyl-meso-2,6-diaminopimelate (R02788, EC 6.3.2.13). Catalysed by UDP-N-acetylmuramoyl-L-alanyl-D-glutamate--2,6-diaminopimelate ligase: murE (ACHFJ9_10180).
UDP-N-acetylmuramoyl-L-alanyl-gamma-D-glutamyl-meso-2,6-diaminopimelate => UDP-N-acetylmuramoyl-L-alanyl-D-glutamyl-6-carboxy-L-lysyl-D-alanyl-D-alanine. ATP + UDP-N-acetylmuramoyl-L-alanyl-gamma-D-glutamyl-meso-2,6-diaminopimelate + D-Alanyl-D-alanine <=> ADP + Orthophosphate + UDP-N-acetylmuramoyl-L-alanyl-D-glutamyl-6-carboxy-L-lysyl-D-alanyl-D-alanine (R04617, EC 6.3.2.10). Catalysed by UDP-N-acetylmuramoyl-tripeptide--D-alanyl-D-alanine ligase: murF (ACHFJ9_10185).
L-Homoserine <=> L-Aspartate 4-semialdehyde. L-Homoserine + NAD+ <=> L-Aspartate 4-semialdehyde + NADH + H+ (R01773, EC 1.1.1.3). Catalysed by bifunctional aspartokinase / homoserine dehydrogenase 1: thrA.
L-Homoserine <=> L-Aspartate 4-semialdehyde. L-Homoserine + NADP+ <=> L-Aspartate 4-semialdehyde + NADPH + H+ (R01775, EC 1.1.1.3). Catalysed by bifunctional aspartokinase / homoserine dehydrogenase 1: thrA.

[Modules complete in this genome]
Lysine biosynthesis, succinyl-DAP pathway, aspartate => lysine (M00016)
